Steroid degradation in Marinobacter aquaeolei (strain ATCC 700491 / DSM 11845 / VT8)
Subsystem of Path2Models BMID000000141538, a genome-scale metabolic model of Marinobacter aquaeolei (strain ATCC 700491 / DSM 11845 / VT8). It holds 6 reactions and 2 genes.
The model assigns no subsystems; reactions are grouped by the KEGG pathway of their KEGG reaction, so a group may be only a fragment of its pathway. Arrows are two-way because the pipeline did not curate directions.

reaction | equation | compartment | EC | gene rule | PMID
4,5:9,10-diseco-3-hydroxy-5,9,17-trioxoandrosta-1(10),2-diene-4-oate hydrolase ( (2Z,4Z)-2-hydroxyhexa-2,4-dienoate-forming) | H2O + 3-Hydroxy-5,9,17-trioxo-4,5:9,10-disecoandrosta-1(10),2-dien-4-oate <=> H(+) + 2-Hydroxy-cis-hex-2,4-dienoate + 9,17-dioxo-1,2,3,4,10,19-hexanorandrostan-5-oate | intracellular | 3.7.1.17 | MetaCyc_GHYZ_3288_MONOMER | -
3,4-Dihydroxy-9,10-secoandrosta-1,3,5(10)-triene-9,17-dione:oxygen 4,5-oxidoreductase (decyclizing) | H(+) + 3-Hydroxy-5,9,17-trioxo-4,5:9,10-disecoandrosta-1(10),2-dien-4-oate <=> 3,4-dihydroxy-9,10-secoandrosta-1,3,5(10)-triene-9,17-dione + dioxygen | intracellular | 1.13.11.25 | - | -
3-hydroxy-9,10-secoandrosta-1,3,5(10)-triene-9,17-dione,FMNH2:oxygen oxidoreductase | H(+) + H2O + 3,4-dihydroxy-9,10-secoandrosta-1,3,5(10)-triene-9,17-dione + flavin mononucleotide <=> FMNH2 + dioxygen + 3-hydroxy-9,10-secoandrosta-1,3,5(10)-triene-9,17-dione | intracellular | 1.14.14.12 | - | -
R09885 | 3-hydroxy-9,10-secoandrosta-1,3,5(10)-triene-9,17-dione <=> 9alpha-hydroxyandrosta-1,4-diene-3,17-dione | intracellular | - | - | -
androsta-1,4-diene-3,17-dione,NADH:oxygen oxidoreductase (9alpha-hydroxylating) | H2O + 9alpha-hydroxyandrosta-1,4-diene-3,17-dione + NAD(+) <=> H(+) + NADH(2-) + androsta-1,4-diene-3,17-dione + dioxygen | intracellular | 1.14.13.142 | MetaCyc_GHYZ_3128_MONOMER | -
androstenedione:acceptor Delta1-oxidoreductase | androstenedione + an oxidized electron acceptor <=> AH2 + androsta-1,4-diene-3,17-dione | intracellular | 1.3.99.4 | - | -

Genes: MetaCyc_GHYZ_3288_MONOMER, MetaCyc_GHYZ_3128_MONOMER